Folate metabolism in Lysinibacillus sphaericus C3 41
Subsystem of AGORA2 Lysinibacillus sphaericus C3 41, a genome-scale metabolic model of Lysinibacillus sphaericus C3 41, version 2.01. It holds 29 reactions and 29 genes.
Reactions are grouped by the subsystem they have in other AGORA2 strains.

1. 4-amino-4-deoxychorismate synthase (ADCS), EC 2.6.1.85
   chorismate + L-glutamine => 4-amino-4-deoxychorismate + L-glutamate  (cytoplasm)
   Genes: 444177.5.peg.251 or 444177.5.peg.252

2. 4-aminobenzoate synthase (ADCL), EC 4.1.3.38
   4-amino-4-deoxychorismate => 4-Aminobenzoate + H+ + Pyruvate  (cytoplasm)
   Genes: 444177.5.peg.251 or 444177.5.peg.252

3. dihydropteroate synthase (DHPS), EC 2.5.1.15
   2-Amino-4-hydroxy-6-hydroxymethyl-7,8-dihydropteridine + 4-Aminobenzoate => Dihydropteroate + H2O  (cytoplasm)
   Genes: g.1506.peg.1532

4. dihydrofolate synthase (DHFS), EC 6.3.2.12
   ATP + Dihydropteroate + L-glutamate => ADP + 7,8-Dihydrofolate + H+ + phosphate  (cytoplasm)
   Genes: 444177.5.peg.4036 or 444177.5.peg.4037

5. dihydrofolate reductase (DHFOR2), EC 1.5.1.3
   7,8-Dihydrofolate + NADP+ <=> Folate + NADPH  (cytoplasm)
   Genes: g.1506.peg.2272 or g.1506.peg.2383

6. Dihydrofolate Reductase (DHFR), EC 1.5.1.3
   7,8-Dihydrofolate + H+ + NADPH <=> NADP+ + 5,6,7,8-Tetrahydrofolate  (cytoplasm)
   Genes: 444177.5.peg.2819 or 444177.5.peg.3165

7. Folylpolyglutamate Synthetase (FPGS), EC 6.3.2.17
   ATP + 4 L-glutamate + 5,6,7,8-Tetrahydrofolate => pentaglutamyl folate (THF) + ADP + 3 H2O + H+ + phosphate  (cytoplasm)
   Genes: 444177.5.peg.4036 or 444177.5.peg.4037

8. TetrahydrofolateL-glutamate gamma-ligase (ADP-forming) (FPGS_tm), EC 6.3.2.17
   ATP + L-glutamate + 5,6,7,8-Tetrahydrofolate => ADP + H+ + phosphate + Tetrahydrofolyl-[Glu](2)  (cytoplasm)
   Genes: (g.1506.peg.3623 or g.1506.peg.3738) and (g.1506.peg.3623 or g.1506.peg.3738)

9. Formate-Tetrahydrofolate Ligase (FTHFL), EC 6.3.2.17
   ATP + Formate + 5,6,7,8-Tetrahydrofolate => 10-Formyltetrahydrofolate + ADP + phosphate  (cytoplasm)
   Genes: g.1506.peg.1967 or g.1506.peg.1609

10. Folylpolyglutamate Synthetase (10Fthf) (FPGS7), EC 6.3.2.17
   10-Formyltetrahydrofolate + ATP + 4 L-glutamate => 10-formyltetrahydrofolate-[Glu](5) + ADP + 3 H2O + H+ + phosphate  (cytoplasm)
   Genes: (g.1506.peg.3738 or g.1506.peg.3623) and (g.1506.peg.3623 or g.1506.peg.3738)

11. Methenyltetrahydrofolate Cyclohydrolase (MTHFC), EC 3.5.4.9
   H2O + 5,10-Methenyltetrahydrofolate <=> 10-Formyltetrahydrofolate + H+  (cytoplasm)
   Genes: g.1506.peg.1967 or g.1506.peg.1609 or (g.1506.peg.2420 and g.1506.peg.2420)

12. Glutamate formiminotransferase (EC 2.1.2.5) @ Glutamate formyltransferase (GLUFORT)
   5-Formiminotetrahydrofolate + L-glutamate <=> N-Formimidoyl-L-glutamate + H+ + 5,6,7,8-Tetrahydrofolate  (cytoplasm)
   Genes: g.1506.peg.827

13. Glycine Cleavage System (GLYCL), EC 2.1.2.10
   Glycine + NAD+ + 5,6,7,8-Tetrahydrofolate => CO2 + 5,10-Methylenetetrahydrofolate + NADH + Ammonium  (cytoplasm)
   Genes: g.1506.peg.2760

14. methylenetetrahydrofolate reductase NADPH2 (METFR), EC 1.5.1.20
   5-Methyltetrahydrofolate + NADP+ <=> 2 H+ + 5,10-Methylenetetrahydrofolate + NADPH  (cytoplasm)
   Genes: g.1506.peg.2204

15. Methylenetetrahydrofolate Dehydrogenase (NADP) (MTHFD), EC 1.5.1.5
   5,10-Methylenetetrahydrofolate + NADP+ <=> 5,10-Methenyltetrahydrofolate + NADPH  (cytoplasm)
   Genes: g.1506.peg.2420 and g.1506.peg.2420

16. aminomethyltransferase (FOMETR)
   5-formyltetrahydrofolate(2-) + H+ <=> H2O + 5,10-Methenyltetrahydrofolate  (cytoplasm)
   Genes: g.1506.peg.2760

17. dihydropteroate synthase (DHPS2), EC 2.5.1.15
   4-Aminobenzoate + 6-hydroxymethyl-dihydropterin pyrophosphate => Dihydropteroate + Diphosphate  (cytoplasm)
   Genes: 444177.5.peg.254

18. dihydropteroate synthase (FOLD3), EC 2.5.1.15
   2-Amino-4-hydroxy-6-hydroxymethyl-7,8-dihydropteridine diphosphate + 4-Aminobenzoate => Dihydropteroate + Diphosphate  (cytoplasm)
   Genes: g.1506.peg.1532

19. alkaline phosphatase (Dihydroneopterin) (AKP1), EC 3.1.3.1
   7,8-dihydroneopterin 3-triphosphate(4-) + 3 H2O => Dihydroneopterin + 2 H+ + 3 phosphate  (cytoplasm)
   Genes: g.1506.peg.4849 or g.1506.peg.4170

20. dihydroneopterin aldolase (DHNPA), EC 4.1.2.25
   Dihydroneopterin => 2-Amino-4-hydroxy-6-hydroxymethyl-7,8-dihydropteridine + glycolaldehyde  (cytoplasm)
   Genes: g.1506.peg.1695

21. 2-amino-4-hydroxy-6-hydroxymethyldihydropteridine diphosphokinase (HPPK), EC 2.7.6.3
   2-Amino-4-hydroxy-6-hydroxymethyl-7,8-dihydropteridine + ATP => 2-Amino-4-hydroxy-6-hydroxymethyl-7,8-dihydropteridine diphosphate + AMP + H+  (cytoplasm)
   Genes: g.1506.peg.1639

22. dihydroneopterin aldolase (DHNPA2), EC 4.1.2.25
   Dihydroneopterin => 6-hydroxymethyl dihydropterin + glycolaldehyde  (cytoplasm)
   Genes: 444177.5.peg.255

23. 6-hydroxymethyl-dihydropterin pyrophosphokinase (HPPK2), EC 2.7.6.3
   6-hydroxymethyl dihydropterin + ATP => 6-hydroxymethyl-dihydropterin pyrophosphate + AMP + H+  (cytoplasm)
   Genes: 444177.5.peg.256

24. Meso-diaminopimelate D-dehydrogenase (DAPMDH), EC 1.4.1.16
   meso-2,6-Diaminoheptanedioate + H2O + NADP+ <=> H+ + L-2-Amino-6-oxopimelate + NADPH + Ammonium  (cytoplasm)
   Genes: g.1506.peg.2354

25. 5-Formethyltetrahydrofolate Cyclo-Ligase (FTHFCL), EC 6.3.3.2
   5-formyltetrahydrofolate(2-) + ATP => ADP + 5,10-Methenyltetrahydrofolate + phosphate  (cytoplasm)
   Genes: g.1506.peg.2639

26. GTP 7, 8-8, 9-Dihydrolase (r0120), EC 3.5.4.16
   GTP + H2O => Formamidopyrimidine nucleoside triphosphate  (cytoplasm)
   Genes: g.1506.peg.1231 or g.1506.peg.2165 or g.1506.peg.2325

27. Formamidopyrimidine Nucleoside Triphosphate 7, 8-8, 9-Dihydrolase (r0775), EC 3.5.4.16
   Formamidopyrimidine nucleoside triphosphate + H2O => 2,5-Diaminopyrimidine nucleoside triphosphate + Formate + H+  (cytoplasm)
   Genes: g.1506.peg.1231 or g.1506.peg.2325 or g.1506.peg.2165

28. GTP 7, 8-8, 9-Dihydrolase (r0777), EC 3.5.4.16
   2,5-Diaminopyrimidine nucleoside triphosphate => 2,5-Diamino-6-(5-triphosphoryl-3,4-trihydroxy-2-oxopentyl)- amino-4-oxopyrimidine  (cytoplasm)
   Genes: g.1506.peg.1231 or g.1506.peg.2165 or g.1506.peg.2325

29. 2-Amino-4-Hydroxy-6- (Erythro-1, 2, 3-Trihydroxypropyl) Dihydropteridine Triphosphate 7, 8-8, 9-Dihydrolase (r0708), EC 3.5.4.16
   7,8-dihydroneopterin 3-triphosphate(4-) + H2O => 2,5-Diamino-6-(5-triphosphoryl-3,4-trihydroxy-2-oxopentyl)- amino-4-oxopyrimidine  (cytoplasm)
   Genes: g.1506.peg.1231 or g.1506.peg.2325 or g.1506.peg.2165